One subsystem of Path2Models BMID000000141955, a genome-scale metabolic model of Helicobacter hepaticus (strain ATCC 51449 / 3B1): 3 reactions and 3 genes.
The model assigns no subsystems; reactions are grouped by the KEGG pathway of their KEGG reaction, so a group may be only a fragment of its pathway. Arrows are two-way because the pipeline did not curate directions.

1. N6-(L-1,3-Dicarboxypropyl)-L-lysine:NAD+ oxidoreductase (L-lysine-forming), EC 1.5.1.7
   H2O + L-saccharopine + NAD(+) ⇌ H(+) + NADH(2-) + 2-oxoglutarate + L-lysinium(1+)  (intracellular)
   Genes: HH1098

2. N6-(L-1,3-Dicarboxypropyl)-L-lysine:NADP+ oxidoreductase (L-lysine-forming), EC 1.5.1.7, 1.5.1.8
   H2O + L-saccharopine + NADP(+) ⇌ H(+) + 2-oxoglutarate + NADPH + L-lysinium(1+)  (intracellular)
   Genes: HH1098

3. R04313, EC 3.4.-.-
   2 H2O + Protein N6,N6,N6-trimethyl-L-lysine ⇌ N(6),N(6),N(6)-trimethyl-L-lysine + 2 protein polypeptide chain  (intracellular)
   Genes: HH0990 or HH1625

Subsystem: Lysine degradation